Peptidoglycan biosynthesis in Pseudomonas putida (strain GB-1)
Subsystem of Path2Models BMID000000140423, a genome-scale metabolic model of Pseudomonas putida (strain GB-1). It holds 14 reactions and 20 genes.
The model assigns no subsystems; reactions are grouped by the KEGG pathway of their KEGG reaction, so a group may be only a fragment of its pathway. Arrows are two-way because the pipeline did not curate directions.

reaction | equation | compartment | EC | gene rule | PMID
MNXR5251_i: UDP-N-acetylmuramoyl-L-alanyl-D-glutamyl-meso-2,6-diaminoheptanedioate:D-alanyl-D-alanine ligase(ADP-forming) | H(+) + UDP-N-acetylmuramoyl-L-alanyl-D-glutamyl-6-carboxy-L-lysyl-D-alanyl-D-alanine + ADP + phosphate <-> UDP-N-acetylmuramoyl-L-alanyl-D-gamma-glutamyl-meso-2,6-diaminoheptanedioate(4-) + ATP + D-alanyl-D-alanine | intracellular | 6.3.2.10, 6.3.2.15 | PputGB1_4516 or MetaCyc_GIXB_4593_MONOMER | -
MNXR614_i: D-alanine:D-alanine ligase (ADP-forming) | H(+) + D-alanyl-D-alanine + ADP + phosphate <-> 2 D-alanine zwitterion + ATP | intracellular | 6.3.2.4 | PputGB1_4510 or MetaCyc_GIXB_4587_MONOMER | -
MNXR56012_i: UDP-N-acetylmuramoyl-L-alanyl-D-glutamyl-L-lysine:alanyl-D-alanine ligase (ADP-forming) | H(+) + ADP + UDP-N-acetyl-alpha-D-muramoyl-L-alanyl-gamma-D-glutamyl-L-lysyl-D-alanyl-D-alanine + phosphate <-> ATP + D-alanyl-D-alanine + UDP-N-acetylmuramoyl-L-alanyl-D-gamma-glutamyl-L-lysine(3-) | intracellular | 6.3.2.10 | PputGB1_4516 | -
MNXR5186_i: UDP-N-acetylmuramoyl-L-alanyl-D-glutamate:(L)-meso-2,6-diaminoheptanedioate gamma-ligase (ADP-forming) | H(+) + UDP-N-acetylmuramoyl-L-alanyl-D-gamma-glutamyl-meso-2,6-diaminoheptanedioate(4-) + ADP + phosphate <-> ATP + meso-2,6-diaminopimelic acid dizwitterion + UDP-N-acetylmuramoyl-L-alanyl-D-glutamate(4-) | intracellular | 6.3.2.13 | PputGB1_4517 or MetaCyc_GIXB_4594_MONOMER | -
MNXR5205_i: UDP-N-acetylmuramoyl-L-alanine:D-glutamate ligase(ADP-forming) | H(+) + ADP + phosphate + UDP-N-acetylmuramoyl-L-alanyl-D-glutamate(4-) <-> UDP-N-acetylmuramoyl-L-alaninate(3-) + ATP + D-glutamate | intracellular | 6.3.2.9 | PputGB1_4514 or MetaCyc_GIXB_4591_MONOMER | -
MNXR55986_i: UDP-N-acetylmuramate:L-alanine ligase (ADP-forming) | H(+) + UDP-N-acetylmuramoyl-L-alaninate(3-) + ADP + phosphate <-> ATP + L-alanine zwitterion + UDP-N-acetyl-alpha-D-muramate | intracellular | 6.3.2.8 | PputGB1_4511 or MetaCyc_GIXB_4588_MONOMER | -
MNXR56251_i: UDP-N-acetylmuramate:NADP+ oxidoreductase | H(+) + NADH(2-) + UDP-N-acetyl-3-O-(1-carboxylatovinyl)-alpha-D-glucosamine <-> UDP-N-acetyl-alpha-D-muramate + NAD(+) | intracellular | 1.1.1.158 | PputGB1_1480 | -
MNXR55988_i: UDP-N-acetylmuramate:NADP+ oxidoreductase | H(+) + UDP-N-acetyl-3-O-(1-carboxylatovinyl)-alpha-D-glucosamine + NADPH <-> NADP(+) + UDP-N-acetyl-alpha-D-muramate | intracellular | 1.1.1.158 | PputGB1_1480 or MetaCyc_GIXB_1520_MONOMER | -
MNXR56541_i: undecaprenyl-diphosphate phosphohydrolase | H2O + Undecaprenyl diphosphate <-> H(+) + ditrans,octacis-undecaprenyl phosphate + phosphate | intracellular | 3.6.1.27 | PputGB1_2919 or MetaCyc_GIXB_2976_MONOMER | -
MNXR59903_i: UDPMurAc(oyl-L-Ala-D-gamma-Glu-L-Lys-D-Ala-D-Ala):undecaprenyl-phosphate phospho-N-acetylmuramoyl-pentapeptide-transferase | undecaprenyldiphosphonato-N-acetylmuramoyl-L-alanyl-D-gamma-glutamyl-L-lysyl-D-alanyl-D-alanine + UMP(2-) <-> UDP-N-acetyl-alpha-D-muramoyl-L-alanyl-gamma-D-glutamyl-L-lysyl-D-alanyl-D-alanine + ditrans,octacis-undecaprenyl phosphate | intracellular | 2.7.8.13 | PputGB1_4515 | -
MNXR36199_i: UDP-N-acetylmuramoyl-L-alanyl-gamma-D-glutamyl-meso-2,6-diaminopimeloyl-D-alanyl-D-alanine:undecaprenyl-phosphate phospho-N-acetylmuramoyl-pentapeptide-transferase | UDP-N-acetylmuramoyl-L-alanyl-D-glutamyl-6-carboxy-L-lysyl-D-alanyl-D-alanine + ditrans,octacis-undecaprenyl phosphate <-> N-acetylmuramoyl-L-alanyl-D-glutamyl-meso-2,6-diaminopimelyl-D-alanyl-D-alanine-diphosphoundecaprenol + UMP(2-) | intracellular | 2.7.8.13 | PputGB1_4515 or MetaCyc_GIXB_4592_MONOMER | -
MNXR55985_i: UDP-N-acetyl-D-glucosamine:undecaprenyl-diphospho-N-acetylmuramoyl-L-alanyl-gamma-D-glutamyl-meso-2,6-diaminopimeloyl-D-alanyl-D-alanine 4-beta-N-acetylglucosaminlytransferase | H(+) + N-acetylmuramoyl-L-alanyl-D-glutamyl-meso-2,6-diaminopimelyl-D-alanyl-D-alanine-diphosphoundecaprenyl-N-acetylglucosamine + UDP <-> N-acetylmuramoyl-L-alanyl-D-glutamyl-meso-2,6-diaminopimelyl-D-alanyl-D-alanine-diphosphoundecaprenol + UDP-N-acetyl-alpha-D-glucosamine(2-) | intracellular | 2.4.1.227 | PputGB1_4512 or MetaCyc_GIXB_4589_MONOMER | -
MNXR55980_i: Phosphoenolpyruvate:UDP-N-acetyl-D-glucosamine 1-carboxyvinyl-transferase | UDP-N-acetyl-alpha-D-glucosamine(2-) + phosphoenolpyruvate <-> UDP-N-acetyl-3-O-(1-carboxylatovinyl)-alpha-D-glucosamine + phosphate | intracellular | 2.5.1.7 | PputGB1_0971 or MetaCyc_GIXB_1002_MONOMER | -
MNXR55984_i: UDP-N-acetyl-D-glucosamine:N-acetyl-alpha-D-muramyl(oyl-L-Ala-gamma-D-Glu-L-Lys-D-Ala-D-Ala)-diphosphoundecaprenol 4-beta-N-acetylglucosaminlytransferase | H(+) + undecaprenyldiphosphonato-N-acetyl-(N-acetylglucosaminyl)muramoyl-L-alanyl-gamma-D-glutamyl-L-lysyl-D-alanyl-D-alanine + UDP <-> undecaprenyldiphosphonato-N-acetylmuramoyl-L-alanyl-D-gamma-glutamyl-L-lysyl-D-alanyl-D-alanine + UDP-N-acetyl-alpha-D-glucosamine(2-) | intracellular | 2.4.1.227 | PputGB1_4512 or MetaCyc_GIXB_4589_MONOMER | -

Genes: PputGB1_4516, MetaCyc_GIXB_4593_MONOMER, PputGB1_4517, MetaCyc_GIXB_4594_MONOMER, PputGB1_4511, MetaCyc_GIXB_4588_MONOMER, PputGB1_4514, MetaCyc_GIXB_4591_MONOMER, PputGB1_4510, MetaCyc_GIXB_4587_MONOMER, PputGB1_0971, MetaCyc_GIXB_1002_MONOMER, PputGB1_1480, MetaCyc_GIXB_1520_MONOMER, PputGB1_2919, MetaCyc_GIXB_2976_MONOMER, PputGB1_4512, MetaCyc_GIXB_4589_MONOMER, PputGB1_4515, MetaCyc_GIXB_4592_MONOMER